One subsystem of Escherichia_albertii_Metacyc (JunGeng/Microbiota-D3), a genome-scale metabolic model of Escherichia albertii: 6 reactions and 7 genes.

- 3-oxopropanoate + NADPH + H+ => 3-hydroxypropanoate + NADP+ in the system. malonic semialdehyde reductase;malonate semialdehyde reductase;3-hydroxypropionate:NADP+ oxidoreductase (EC 1.1.1.298), encoded by WP_044708229.1.
- 3-hydroxypropanoyl-CoA <=> acryloyl-CoA + H2O in the system. 3-hydroxypropionyl-CoA dehydratase;D-specific acryloyl-CoA hydratase (EC 4.2.1.116), encoded by PS053_RS17210 [WP_001283552.1].
- acryloyl-CoA + NADPH + H+ => NADP+ + propanoyl-CoA in the system. acrylyl-CoA reductase (EC 1.3.1.84), encoded by WP_059218191.1.
- (R)-methylmalonyl-CoA <=> succinyl-CoA in the system. methylmalonyl-CoA mutase (EC 5.4.99.2), encoded by WP_113623141.1.
- acetyl-CoA + a [BCCP dimer]-N6-carboxybiotinyl-L-lysine => malonyl-CoA + a [BCCP dimer]-N6-biotinyl-L-lysine in the system. acetyl-CoA carboxyltransferase;acetyl-CoA carboxylase;acetyl-CoA carboxytransferase;acetyl/propionyl-coa carboxylase alpha chain;Biotin carboxylase;acetyl CoA carboxytransferase (EC 2.1.3.15), encoded by accA [WP_000055744.1] or WP_113623238.1.
- ATP + hydrogencarbonate + a [BCCP dimer]-N6-biotinyl-L-lysine => ADP + H+ + phosphate + a [BCCP dimer]-N6-carboxybiotinyl-L-lysine in the system. biotin carboxylase;Biotin carboxylase (EC 6.3.4.14), encoded by accC [WP_000884646.1].

Subsystem: 3-hydroxypropanoate cycle